One subsystem of AGORA2 Lactobacillus brevis DSM 20054, a genome-scale metabolic model of Lactobacillus brevis DSM 20054, version 2.01: 5 reactions and 5 genes.
Reactions are grouped by the subsystem they have in other AGORA2 strains.

reaction | equation | compartment | EC | gene rule | PMID
Hydroxymethylglutaryl CoA synthase | Coenzyme A + proton + Hydroxymethylglutaryl-CoA ⇌ Acetoacetyl-CoA + Acetyl-CoA + Water | cytoplasm | 2.3.3.10 | FC61_RS01310 | -
Mevalonate Kinase (ATP) Cytosol | ATP + (R)-mevalonate → (R)-5-phosphonatomevalonate(3-) + ADP + proton | cytoplasm | - | FC61_RS02310 | -
Phosphomevalonate Kinase, Cytosol | (R)-5-phosphonatomevalonate(3-) + ATP → (R)-5-Diphosphomevalonate + ADP | cytoplasm | - | FC61_RS02320 | -
Diphosphomevalonate Decarboxylase, Cytosol | (R)-5-Diphosphomevalonate + ATP → ADP + Carbon dioxide + Isopentenyl diphosphate + hydrogenphosphate | cytoplasm | - | FC61_RS02315 | -
Isopentenyl-Diphosphate D-Isomerase | Isopentenyl diphosphate ⇌ Dimethylallyl diphosphate | cytoplasm | 5.3.3.2 | FC61_RS02325 | -

Genes: FC61_RS02315, FC61_RS01310, FC61_RS02325, FC61_RS02310, FC61_RS02320

Subsystem: Squalene and cholesterol synthesis